Heme synthesis in Streptococcus agalactiae GB00929
Subsystem of AGORA2 Streptococcus agalactiae GB00929, a genome-scale metabolic model of Streptococcus agalactiae GB00929, version 2.01. It holds 7 reactions and 1 gene.

1. Ferrochelatase, Cytosol
   Fe2+ + Protoporphyrin -> 2 H+ + Protoheme  (cytosol)
   MetaNetX MNXR70157

2. glutamate-1-semialdehyde aminotransferase, EC 5.4.3.8
   L-Glutamate 1-semialdehyde <-> 5-Amino-4-oxopentanoate  (cytosol)
   MetaNetX MNXR2422

3. Porphobilinogen Synthase, EC 4.2.1.24
   2 5-Amino-4-oxopentanoate -> 2 H2O + H+ + Porphobilinogen  (cytosol)
   Rhea 24067; KEGG R00036; MetaNetX MNXR103095

4. Hydroxymethylbilane Synthase, EC 2.5.1.61, 4.3.1.8
   H2O + 4 Porphobilinogen -> Hydroxymethylbilane + 4 Ammonium  (cytosol)
   Rhea 13188; KEGG R00084; MetaNetX MNXR100658

5. Uroporphyrinogen-Iii Synthase, EC 4.2.1.75
   Hydroxymethylbilane -> H2O + Uroporphyrinogen III  (cytosol)
   KEGG R03165; MetaNetX MNXR105139

6. Uroporphyrinogen Decarboxylase (Uroporphyrinogen Iii), EC 4.1.1.37
   4 H+ + Uroporphyrinogen III -> 4 CO2 + Coproporphyrinogen III  (cytosol)
   KEGG R03197; MetaNetX MNXR105140

7. Coproporphyrinogen Oxidase (O2 Required), EC 1.3.3.3
   Coproporphyrinogen III + 2 H+ + O2 -> 2 CO2 + 2 H2O + Protoporphyrinogen IX  (cytosol)
   Genes: SAG0362_RS112450
   Rhea 18260; KEGG R03220; MetaNetX MNXR96880